AGORA2 Staphylococcus epidermidis VCU126: Tryptophan metabolism
Organism: Staphylococcus epidermidis VCU126
14 reactions and 20 genes.

reaction | equation | compartment | EC | gene rule | PMID
Acetyl Coenzyme A C-Acetyltransferase | 2 Acetyl-CoA <-> Acetoacetyl-CoA + CoA | cytosol | 2.3.1.9 | (SEVCU126_RS06725 or SEVCU126_RS07900) or (SEVCU126_RS07900 or SEVCU126_RS06725 or WP_002445760.1) | -
2-Aminomuconate Reductase | 2-aminomuconate(2-) + H2O + H+ + NADPH -> 2-oxoadipate(2-) + NADP+ + Ammonium | cytosol | 1.5.1.- | WP_002438089.1 | -
anthranilate synthase | chorismate + L-glutamine -> anthranilate + L-glutamate + H+ + Pyruvate | cytosol | 4.1.3.27 | 904342.3.194_1.peg or 904342.3.195_2.peg | -
anthranilate phosphoribosyltransferase | anthranilate + 5-Phospho-alpha-D-ribose 1-diphosphate -> Diphosphate + N-(5-Phospho-D-ribosyl)anthranilate | cytosol | 2.4.2.18 | 904342.3.196_5.peg | -
phosphoribosylanthranilate isomerase | N-(5-Phospho-D-ribosyl)anthranilate <-> 1-(2-Carboxyphenylamino)-1-deoxy-D-ribulose 5-phosphate | cytosol | 5.3.1.24 | 904342.3.198_6.peg | -
indole-3-glycerol-phosphate synthase | 1-(2-Carboxyphenylamino)-1-deoxy-D-ribulose 5-phosphate + H+ -> C-(3-Indolyl)-glycerol 3-phosphate + CO2 + H2O | cytosol | 4.1.1.48 | 904342.3.197_9.peg | -
tryptophan synthase (indoleglycerol phosphate) | C-(3-Indolyl)-glycerol 3-phosphate + L-serine -> Glyceraldehyde 3-phosphate + H2O + L-tryptophan | cytosol | 4.2.1.20 | 904342.3.199_11.peg or 904342.3.200_10.peg | -
(1S,2R)-1-C-(indol-3-yl)glycerol 3-phosphate | C-(3-Indolyl)-glycerol 3-phosphate <-> Glyceraldehyde 3-phosphate + Indole | cytosol | 4.2.1.20 | (unknown gene and SEVCU126_RS10285) or SEVCU126_RS08185 | -
tryptophan synthase (indole) | Indole + L-serine -> H2O + L-tryptophan | cytosol | 4.2.1.122, 4.2.1.20 | (unknown gene and SEVCU126_RS10285) or SEVCU126_RS08185 | -
anthranilate synthase 2 | chorismate + Ammonium -> anthranilate + H2O + H+ + Pyruvate | cytosol | 4.1.3.27 | SEVCU126_RS10305 and SEVCU126_RS10310 | -
5-(2-Formylethyl)-4,6-dihydroxypicolinate: NADP+ Oxidoreductase | 5-(beta-Formylethyl)-4,6-dihydroxypicolinate + H2O + NADP+ <-> 5-(beta-Carboxyethyl)-4,6-dihydroxypicolinate + 2 H+ + NADPH | cytosol | - | SEVCU126_RS10180 or WP_002486100.1 | -
5-(2-Formylethyl)-4,6-dihydroxypicolinate: NAD+ Oxidoreductase | 5-(beta-Formylethyl)-4,6-dihydroxypicolinate + H2O + NAD+ <-> 5-(beta-Carboxyethyl)-4,6-dihydroxypicolinate + 2 H+ + NADH | cytosol | - | WP_002486100.1 or SEVCU126_RS10180 | -
Catalase | 2 3-hydroxyanthranilate + 4 O2 -> Cinnavalininate + 2 Hydrogen peroxide + 4 H+ + 2 superoxide | cytosol | 1.11.1.6 | SEVCU126_RS09455 or EQW00_RS07585 | -
Picolinic Acid Decarboxylase | cis,cis-2-amino-3-(3-oxoprop-1-enyl)but-2-enedioate + H+ -> 2-aminomuconate 6-semialdehyde(1-) + CO2 | cytosol | 4.1.1.45 | WP_001832979.1 | -